A KEGG organism pathway
Organism: Legionella adelaidensis (Prokaryotes > Bacteria > other Gammaproteobacteria > Legionella) (part 3 of 5)
Derived from the reference map by orthology, which does not show that the pathway is active here.

## Reaction sequence 31 (genes listed for only part of it)
3) 2,5-Diaminopyrimidine nucleoside triphosphate <=> 2,5-Diamino-6-(5'-triphosphoryl-3',4'-trihydroxy-2'-oxopentyl)-amino-4-oxopyrimidine. Reaction R05048 (folE), as in step 3 of reaction sequence 24.
4) 2,5-Diamino-6-(5'-triphosphoryl-3',4'-trihydroxy-2'-oxopentyl)-amino-4-oxopyrimidine <=> 7,8-Dihydroneopterin 3'-triphosphate. Reaction R04639 (folE), as in step 4 of reaction sequence 24.
5) 7,8-Dihydroneopterin 3'-triphosphate <=> 6-Carboxy-5,6,7,8-tetrahydropterin. Reaction R09959. No gene is listed for this step.
6) 6-Carboxy-5,6,7,8-tetrahydropterin <=> 7-Carboxy-7-carbaguanine. 6-Carboxy-5,6,7,8-tetrahydropterin <=> 7-Carboxy-7-carbaguanine + Ammonia (R10002, EC 4.3.99.3). Catalysed by 7-carboxy-7-deazaguanine synthase: nrdG (NCTC12735_01493).
7) 7-Carboxy-7-carbaguanine <=> 7-Cyano-7-carbaguanine. 2 ATP + Ammonia + 7-Carboxy-7-carbaguanine <=> 2 AMP + 2 Diphosphate + 7-Cyano-7-carbaguanine (R09978, EC 6.3.4.20). Catalysed by 7-cyano-7-deazaguanine synthase: queC (NCTC12735_00219).
8) 7-Cyano-7-carbaguanine <=> 7-Aminomethyl-7-carbaguanine. 7-Aminomethyl-7-carbaguanine + 2 NADP+ <=> 7-Cyano-7-carbaguanine + 2 NADPH + 2 H+ (R07605, EC 1.7.1.13). Catalysed by 7-cyano-7-deazaguanine reductase: queF (NCTC12735_01397).

## Reaction sequence 32 (genes listed for only part of it)
1) GTP <=> 2,5-Diamino-6-(5-phospho-D-ribosylamino)pyrimidin-4(3H)-one. GTP + 4 H2O <=> Formate + 2,5-Diamino-6-(5-phospho-D-ribosylamino)pyrimidin-4(3H)-one + 2 Orthophosphate (R00425, EC 3.5.4.25). Catalysed by 3,4-dihydroxy 2-butanone 4-phosphate synthase / GTP cyclohydrolase II: ribA (NCTC12735_00862).
2) 2,5-Diamino-6-(5-phospho-D-ribosylamino)pyrimidin-4(3H)-one <=> 5-Amino-6-(5'-phosphoribosylamino)uracil. 2,5-Diamino-6-(5-phospho-D-ribosylamino)pyrimidin-4(3H)-one + H2O <=> 5-Amino-6-(5'-phosphoribosylamino)uracil + Ammonia (R03459, EC 3.5.4.26). Catalysed by diaminohydroxyphosphoribosylaminopyrimidine deaminase / 5-amino-6-(5-phosphoribosylamino)uracil reductase: ribD (NCTC12735_00864).
3) 5-Amino-6-(5'-phosphoribosylamino)uracil <=> 5-Amino-6-(5'-phospho-D-ribitylamino)uracil. 5-Amino-6-(5'-phospho-D-ribitylamino)uracil + NADP+ <=> 5-Amino-6-(5'-phosphoribosylamino)uracil + NADPH + H+ (R03458, EC 1.1.1.193). Catalysed by diaminohydroxyphosphoribosylaminopyrimidine deaminase / 5-amino-6-(5-phosphoribosylamino)uracil reductase: ribD.
4) 5-Amino-6-(5'-phospho-D-ribitylamino)uracil <=> 5-Amino-6-(1-D-ribitylamino)uracil. Reaction R07280. No gene is listed for this step.
5) New starting compound: D-Ribulose 5-phosphate <=> L-3,4-Dihydroxybutan-2-one 4-phosphate. D-Ribulose 5-phosphate <=> L-3,4-Dihydroxybutan-2-one 4-phosphate + Formate (R07281, EC 4.1.99.12). Catalysed by 3,4-dihydroxy 2-butanone 4-phosphate synthase / GTP cyclohydrolase II: ribA.
6) 5-Amino-6-(1-D-ribitylamino)uracil + L-3,4-Dihydroxybutan-2-one 4-phosphate <=> 6,7-Dimethyl-8-(D-ribityl)lumazine. 5-Amino-6-(1-D-ribitylamino)uracil + L-3,4-Dihydroxybutan-2-one 4-phosphate <=> 6,7-Dimethyl-8-(D-ribityl)lumazine + 2 H2O + Orthophosphate (R04457, EC 2.5.1.78). Catalysed by 6,7-dimethyl-8-ribityllumazine synthase: NCTC12735_00824, ribH1 (NCTC12735_00936), NCTC12735_01670.
7) 6,7-Dimethyl-8-(D-ribityl)lumazine <=> Riboflavin. 2 6,7-Dimethyl-8-(D-ribityl)lumazine <=> Riboflavin + 5-Amino-6-(1-D-ribitylamino)uracil (R00066, EC 2.5.1.9). Catalysed by riboflavin synthase: ribE (NCTC12735_00863).
8) Riboflavin <=> FMN. Reaction R00549. No gene is listed for this step.
9) FMN <=> FAD. Reaction R00161. No gene is listed for this step.

## Reaction sequence 33 (genes listed for only part of it)
1) Phosphoenolpyruvate + D-Erythrose 4-phosphate <=> 2-Dehydro-3-deoxy-D-arabino-heptonate 7-phosphate. Phosphoenolpyruvate + D-Erythrose 4-phosphate + H2O <=> 2-Dehydro-3-deoxy-D-arabino-heptonate 7-phosphate + Orthophosphate (R01826, EC 2.5.1.54). Catalysed by 3-deoxy-7-phosphoheptulonate synthase: aroH (NCTC12735_01444).
2) 2-Dehydro-3-deoxy-D-arabino-heptonate 7-phosphate <=> 3-Dehydroquinate. Reaction R03083. No gene is listed for this step.
3) 3-Dehydroquinate <=> 3-Dehydroshikimate. 3-Dehydroquinate <=> 3-Dehydroshikimate + H2O (R03084, EC 4.2.1.10). Catalysed by 3-dehydroquinate dehydratase II: aroQ (NCTC12735_00426).
4) 3-Dehydroshikimate <=> Shikimate. Shikimate + NADP+ <=> 3-Dehydroshikimate + NADPH + H+ (R02413, EC 1.1.1.25). Catalysed by shikimate dehydrogenase: aroE (NCTC12735_01597).
5) Shikimate <=> Shikimate 3-phosphate. ATP + Shikimate <=> ADP + Shikimate 3-phosphate (R02412, EC 2.7.1.71). Catalysed by shikimate kinase: aroK (NCTC12735_01618).
6) Shikimate 3-phosphate <=> 5-O-(1-Carboxyvinyl)-3-phosphoshikimate. Reaction R03460. No gene is listed for this step.
7) 5-O-(1-Carboxyvinyl)-3-phosphoshikimate <=> Chorismate. 5-O-(1-Carboxyvinyl)-3-phosphoshikimate <=> Chorismate + Orthophosphate (R01714, EC 4.2.3.5). Catalysed by chorismate synthase: aroC (NCTC12735_00340).

## Reaction sequence 34
1) L-Tyrosine <=> 3-(4-Hydroxyphenyl)pyruvate. L-Tyrosine + 2-Oxoglutarate <=> 3-(4-Hydroxyphenyl)pyruvate + L-Glutamate (R00734, EC 2.6.1.1, 2.6.1.9). Catalysed by aspartate aminotransferase: NCTC12735_01721; histidinol-phosphate aminotransferase: hisC-2 (NCTC12735_01253).
2) 3-(4-Hydroxyphenyl)pyruvate <=> Homogentisate. 3-(4-Hydroxyphenyl)pyruvate + Oxygen <=> Homogentisate + CO2 (R02521, EC 1.13.11.27). Catalysed by 4-hydroxyphenylpyruvate dioxygenase: lly (NCTC12735_01297).
3) Homogentisate <=> 4-Maleylacetoacetate. Homogentisate + Oxygen <=> 4-Maleylacetoacetate (R02519, EC 1.13.11.5). Catalysed by homogentisate 1,2-dioxygenase: hmgA (NCTC12735_00688).
4) 4-Maleylacetoacetate <=> 4-Fumarylacetoacetate (R03181, EC 5.2.1.2). Catalysed by maleylacetoacetate isomerase: sspA_1 (NCTC12735_01299).
5) 4-Fumarylacetoacetate <=> Acetoacetate + Fumarate. Acetoacetate + Fumarate <=> 4-Fumarylacetoacetate + H2O (R01364, EC 3.7.1.2). Catalysed by fumarylacetoacetate (FAA) hydrolase: NCTC12735_01298.

## Reaction sequence 35 (genes listed for only part of it)
1) D-Erythrose 4-phosphate <=> 4-Phospho-D-erythronate. Reaction R01825. No gene is listed for this step.
2) 4-Phospho-D-erythronate <=> 2-Oxo-3-hydroxy-4-phosphobutanoate. 4-Phospho-D-erythronate + NAD+ <=> 2-Oxo-3-hydroxy-4-phosphobutanoate + NADH + H+ (R04210, EC 1.1.1.290). Catalysed by erythronate-4-phosphate dehydrogenase: pdxB (NCTC12735_01469).
3) 2-Oxo-3-hydroxy-4-phosphobutanoate <=> O-Phospho-4-hydroxy-L-threonine. Reaction R05085. No gene is listed for this step.
4) O-Phospho-4-hydroxy-L-threonine <=> 2-Amino-3-oxo-4-phosphonooxybutyrate. O-Phospho-4-hydroxy-L-threonine + NAD+ <=> 2-Amino-3-oxo-4-phosphonooxybutyrate + NADH + H+ (R05681, EC 1.1.1.262). Catalysed by 4-hydroxythreonine-4-phosphate dehydrogenase: pdxA (NCTC12735_00162).
5) 2-Amino-3-oxo-4-phosphonooxybutyrate <=> 3-Amino-2-oxopropyl phosphate. 2-Amino-3-oxo-4-phosphonooxybutyrate <=> 3-Amino-2-oxopropyl phosphate + CO2 (R07406, EC 1.1.1.262). Catalysed by 4-hydroxythreonine-4-phosphate dehydrogenase: pdxA.
6) 3-Amino-2-oxopropyl phosphate <=> Pyridoxine phosphate. 3-Amino-2-oxopropyl phosphate + 1-Deoxy-D-xylulose 5-phosphate <=> Pyridoxine phosphate + Orthophosphate + 2 H2O (R05838, EC 2.6.99.2). Catalysed by pyridoxine 5-phosphate synthase: pdxJ (NCTC12735_00970).
7) Pyridoxine phosphate <=> Pyridoxal phosphate. Pyridoxine phosphate + Oxygen <=> Hydrogen peroxide + Pyridoxal phosphate (R00278, EC 1.4.3.5). Catalysed by pyridoxamine 5'-phosphate oxidase: pdxH_1 (NCTC12735_01626), pdxH_2 (NCTC12735_01905).

## Reaction sequence 36 (genes listed for only part of it)
1) D-Fructose 6-phosphate <=> D-Glucosamine 6-phosphate. L-Glutamine + D-Fructose 6-phosphate <=> L-Glutamate + D-Glucosamine 6-phosphate (R00768, EC 2.6.1.16). Catalysed by glutamine---fructose-6-phosphate transaminase (isomerizing): glmS (NCTC12735_01637).
2) D-Glucosamine 6-phosphate <=> alpha-D-Glucosamine 1-phosphate. alpha-D-Glucosamine 1-phosphate <=> D-Glucosamine 6-phosphate (R02060, EC 5.4.2.10). Catalysed by phosphoglucosamine mutase: glmM (NCTC12735_01585).
3) alpha-D-Glucosamine 1-phosphate <=> N-Acetyl-alpha-D-glucosamine 1-phosphate. Reaction R05332. No gene is listed for this step.
4) N-Acetyl-alpha-D-glucosamine 1-phosphate <=> UDP-N-acetyl-alpha-D-glucosamine. Reaction R00416. No gene is listed for this step.
5) UDP-N-acetyl-alpha-D-glucosamine <=> UDP-N-acetyl-3-(1-carboxyvinyl)-D-glucosamine. Phosphoenolpyruvate + UDP-N-acetyl-alpha-D-glucosamine <=> UDP-N-acetyl-3-(1-carboxyvinyl)-D-glucosamine + Orthophosphate (R00660, EC 2.5.1.7). Catalysed by UDP-N-acetylglucosamine 1-carboxyvinyltransferase: murA (NCTC12735_00721).
6) UDP-N-acetyl-3-(1-carboxyvinyl)-D-glucosamine <=> UDP-N-acetylmuramate. UDP-N-acetylmuramate + NAD+ <=> UDP-N-acetyl-3-(1-carboxyvinyl)-D-glucosamine + NADH + H+ (R03191, EC 1.3.1.98). Catalysed by UDP-N-acetylmuramate dehydrogenase: murB (NCTC12735_00969). Alternatively: UDP-N-acetylmuramate + NADP+ <=> UDP-N-acetyl-3-(1-carboxyvinyl)-D-glucosamine + NADPH + H+ (R03192, EC 1.3.1.98). Catalysed by UDP-N-acetylmuramate dehydrogenase: murB.

## Reaction sequence 37 (genes listed for only part of it)
1) Acetyl-CoA <=> Acetoacetyl-CoA. Reaction R00238 (NCTC12735_01028, paaJ, pcaF), as in step 28 of reaction sequence 2.
2) Acetoacetyl-CoA + Acetyl-CoA <=> (S)-3-Hydroxy-3-methylglutaryl-CoA. Reaction R01978. No gene is listed for this step.
3) (S)-3-Hydroxy-3-methylglutaryl-CoA <=> (R)-Mevalonate. Reaction R02082. No gene is listed for this step.
4) (R)-Mevalonate <=> (R)-5-Phosphomevalonate. ATP + (R)-Mevalonate <=> ADP + (R)-5-Phosphomevalonate (R02245, EC 2.7.1.36). Catalysed by mevalonate kinase: NCTC12735_01495.
5) (R)-5-Phosphomevalonate <=> (R)-5-Diphosphomevalonate. Reaction R03245. No gene is listed for this step.
6) (R)-5-Diphosphomevalonate <=> Isopentenyl diphosphate. ATP + (R)-5-Diphosphomevalonate <=> ADP + Orthophosphate + Isopentenyl diphosphate + CO2 (R01121, EC 4.1.1.33). Catalysed by diphosphomevalonate decarboxylase: NCTC12735_01494.
7) Isopentenyl diphosphate <=> Dimethylallyl diphosphate (R01123, EC 5.3.3.2). Catalysed by isopentenyl-diphosphate Delta-isomerase: fni (NCTC12735_01484).

## Reaction sequence 38 (genes listed for only part of it)
1) Acetyl-CoA <=> Acetoacetyl-CoA. Reaction R00238 (NCTC12735_01028, paaJ, pcaF), as in step 28 of reaction sequence 2.
2) Acetoacetyl-CoA + Acetyl-CoA <=> (S)-3-Hydroxy-3-methylglutaryl-CoA. Reaction R01978. No gene is listed for this step.
3) (S)-3-Hydroxy-3-methylglutaryl-CoA <=> Acetoacetate + Acetyl-CoA. Reaction R01360 (leuA), as in step 8 of reaction sequence 25.
4) Acetoacetate <=> (R)-3-Hydroxybutanoate. (R)-3-Hydroxybutanoate + NAD+ <=> Acetoacetate + NADH + H+ (R01361, EC 1.1.1.30). Catalysed by 3-hydroxybutyrate dehydrogenase: bdhA (NCTC12735_00964).
5) From the product of step 3: Acetoacetate <=> Acetone. Acetoacetate <=> Acetone + CO2 (R01366, EC 4.1.1.4). Catalysed by acetoacetate decarboxylase: adc (NCTC12735_00965).

## Reaction sequence 39 (genes listed for only part of it)
1) AMP <=> IMP. Reaction R00181. No gene is listed for this step.
2) IMP <=> Inosine. IMP + H2O <=> Inosine + Orthophosphate (R01126, EC 3.1.3.5). Catalysed by 5'/3'-nucleotidase: surE (NCTC12735_00692).
3) From the substrate of step 1: AMP <=> Adenosine. AMP + H2O <=> Adenosine + Orthophosphate (R00183, EC 3.1.3.5). Catalysed by 5'/3'-nucleotidase: surE.
4) Adenosine <=> Inosine. Adenosine + H2O <=> Inosine + Ammonia (R01560, EC 3.5.4.4). Catalysed by adenosine deaminase: add (NCTC12735_01509); purine-nucleoside/S-methyl-5'-thioadenosine phosphorylase / adenosine deaminase: yfiH_1 (NCTC12735_01195), yfiH_2 (NCTC12735_01820).
5) Inosine <=> Hypoxanthine. Inosine + Orthophosphate <=> Hypoxanthine + alpha-D-Ribose 1-phosphate (R01863, EC 2.4.2.1). Catalysed by purine-nucleoside phosphorylase: xapA (NCTC12735_01105); purine-nucleoside/S-methyl-5'-thioadenosine phosphorylase / adenosine deaminase: yfiH_1, yfiH_2.
6) Hypoxanthine <=> Xanthine. Reaction R01768 or R01769. No gene is listed for this step.
7) Xanthine <=> Urate. Reaction R02103 or R02107. No gene is listed for this step.

## Reaction sequence 40 (genes listed for only part of it)
1) D-Glucose 1-phosphate <=> CDP-glucose. CTP + D-Glucose 1-phosphate <=> Diphosphate + CDP-glucose (R00956, EC 2.7.7.33). Catalysed by glucose-1-phosphate cytidylyltransferase: rfbF (NCTC12735_01355).
2) CDP-glucose <=> CDP-4-dehydro-6-deoxy-D-glucose. CDP-glucose <=> CDP-4-dehydro-6-deoxy-D-glucose + H2O (R02426, EC 4.2.1.45). Catalysed by CDP-glucose 4,6-dehydratase: rfbG (NCTC12735_01356).
3) CDP-4-dehydro-6-deoxy-D-glucose <=> CDP-4-dehydro-3,6-dideoxy-D-glucose. CDP-4-dehydro-3,6-dideoxy-D-glucose + NAD+ + H2O <=> CDP-4-dehydro-6-deoxy-D-glucose + NADH + H+ (R03391, EC 1.17.1.1). Catalysed by CDP-4-dehydro-6-deoxyglucose reductase, E3: ascD (NCTC12735_01676). Alternatively: CDP-4-dehydro-3,6-dideoxy-D-glucose + NADP+ + H2O <=> CDP-4-dehydro-6-deoxy-D-glucose + NADPH + H+ (R03392, EC 1.17.1.1). Catalysed by CDP-4-dehydro-6-deoxyglucose reductase, E3: ascD.
4) CDP-4-dehydro-3,6-dideoxy-D-glucose <=> CDP-abequose. Reaction R08711. No gene is listed for this step.

## Reaction sequence 41 (genes listed for only part of it)
1) D-Ribulose 5-phosphate <=> D-Arabinose 5-phosphate. D-Arabinose 5-phosphate <=> D-Ribulose 5-phosphate (R01530, EC 5.3.1.13). Catalysed by arabinose-5-phosphate isomerase: kdsD (NCTC12735_00728).
2) D-Arabinose 5-phosphate <=> 3-Deoxy-D-manno-octulosonate 8-phosphate. 3-Deoxy-D-manno-octulosonate 8-phosphate + Orthophosphate <=> Phosphoenolpyruvate + D-Arabinose 5-phosphate + H2O (R03254, EC 2.5.1.55). Catalysed by 2-dehydro-3-deoxyphosphooctonate aldolase (KDO 8-P synthase): kdsA (NCTC12735_00860).
3) 3-Deoxy-D-manno-octulosonate 8-phosphate <=> 3-Deoxy-D-manno-octulosonate. 3-Deoxy-D-manno-octulosonate 8-phosphate + H2O <=> 3-Deoxy-D-manno-octulosonate + Orthophosphate (R03350, EC 3.1.3.45). Catalysed by 3-deoxy-D-manno-octulosonate 8-phosphate phosphatase (KDO 8-P phosphatase): kdsC (NCTC12735_00729).
4) 3-Deoxy-D-manno-octulosonate <=> CMP-3-deoxy-D-manno-octulosonate. Reaction R03351. No gene is listed for this step.

## Reaction sequence 42 (genes listed for only part of it)
1) Tetrahydrofolate <=> 5,10-Methylenetetrahydrofolate. 5,10-Methylenetetrahydrofolate + Glycine + H2O <=> Tetrahydrofolate + L-Serine (R00945, EC 2.1.2.1). Catalysed by glycine hydroxymethyltransferase: glyA (NCTC12735_01210).
2) 5,10-Methylenetetrahydrofolate <=> 5,10-Methenyltetrahydrofolate. 5,10-Methylenetetrahydrofolate + NADP+ <=> 5,10-Methenyltetrahydrofolate + NADPH (R01220, EC 1.5.1.5). Catalysed by methylenetetrahydrofolate dehydrogenase (NADP+) / methenyltetrahydrofolate cyclohydrolase: folD (NCTC12735_00671).
3) 5,10-Methenyltetrahydrofolate <=> 10-Formyltetrahydrofolate. 5,10-Methenyltetrahydrofolate + H2O <=> 10-Formyltetrahydrofolate + H+ (R01655, EC 3.5.4.9). Catalysed by methylenetetrahydrofolate dehydrogenase (NADP+) / methenyltetrahydrofolate cyclohydrolase: folD.
4) 10-Formyltetrahydrofolate <=> Tetrahydrofolate. Reaction R00943. No gene is listed for this step.

## Reaction sequence 43 (genes listed for only part of it)
1) L-Valine <=> 3-Methyl-2-oxobutanoic acid. Reaction R01214. No gene is listed for this step.
2) 3-Methyl-2-oxobutanoic acid <=> 2-Dehydropantoate. 5,10-Methylenetetrahydrofolate + 3-Methyl-2-oxobutanoic acid + H2O <=> Tetrahydrofolate + 2-Dehydropantoate (R01226, EC 2.1.2.11). Catalysed by 3-methyl-2-oxobutanoate hydroxymethyltransferase: panB (NCTC12735_01888).
3) 2-Dehydropantoate <=> (R)-Pantoate. Reaction R02472. No gene is listed for this step.
4) New starting compound: L-Aspartate <=> beta-Alanine. L-Aspartate <=> beta-Alanine + CO2 (R00489, EC 4.1.1.11). Catalysed by aspartate 1-decarboxylase: panD (NCTC12735_00625).
5) (R)-Pantoate + beta-Alanine <=> Pantothenate. ATP + (R)-Pantoate + beta-Alanine <=> AMP + Diphosphate + Pantothenate (R02473, EC 6.3.2.1). Catalysed by pantoate--beta-alanine ligase: panC (NCTC12735_01887).

## Reaction sequence 44 (genes listed for only part of it)
1) L-Arginine <=> N2-Succinyl-L-arginine. Succinyl-CoA + L-Arginine <=> CoA + N2-Succinyl-L-arginine (R00832, EC 2.3.1.109). Catalysed by arginine N-succinyltransferase: astA (NCTC12735_01937).
2) N2-Succinyl-L-arginine <=> N2-Succinyl-L-ornithine. N2-Succinyl-L-arginine + 2 H2O <=> N2-Succinyl-L-ornithine + CO2 + 2 Ammonia (R04189, EC 3.5.3.23). Catalysed by succinylarginine dihydrolase: astB (NCTC12735_01939).
3) N2-Succinyl-L-ornithine <=> N-Succinyl-L-glutamate 5-semialdehyde. Reaction R04217. No gene is listed for this step.
4) N-Succinyl-L-glutamate 5-semialdehyde <=> N-Succinyl-L-glutamate. N-Succinyl-L-glutamate 5-semialdehyde + NAD+ + H2O <=> N-Succinyl-L-glutamate + NADH + H+ (R05049, EC 1.2.1.71). Catalysed by succinylglutamic semialdehyde dehydrogenase: astD (NCTC12735_01938).
5) N-Succinyl-L-glutamate <=> L-Glutamate. Reaction R00411. No gene is listed for this step.

## Reaction sequence 45 (genes listed for only part of it)
1) 5-(2-Hydroxyethyl)-4-methylthiazole <=> 4-Methyl-5-(2-phosphooxyethyl)thiazole. ATP + 5-(2-Hydroxyethyl)-4-methylthiazole <=> ADP + 4-Methyl-5-(2-phosphooxyethyl)thiazole (R04448, EC 2.7.1.50). Catalysed by hydroxyethylthiazole kinase: thiM (NCTC12735_00108).
2) New starting compound: 4-Amino-5-hydroxymethyl-2-methylpyrimidine <=> 4-Amino-2-methyl-5-(phosphooxymethyl)pyrimidine. ATP + 4-Amino-5-hydroxymethyl-2-methylpyrimidine <=> ADP + 4-Amino-2-methyl-5-(phosphooxymethyl)pyrimidine (R03471, EC 2.7.1.49). Catalysed by hydroxymethylpyrimidine/phosphomethylpyrimidine kinase: thiD (NCTC12735_00109).
3) 4-Amino-2-methyl-5-(phosphooxymethyl)pyrimidine <=> 4-Amino-5-hydroxymethyl-2-methylpyrimidine diphosphate. ATP + 4-Amino-2-methyl-5-(phosphooxymethyl)pyrimidine <=> ADP + 4-Amino-5-hydroxymethyl-2-methylpyrimidine diphosphate (R04509, EC 2.7.4.7). Catalysed by hydroxymethylpyrimidine/phosphomethylpyrimidine kinase: thiD.
4) 4-Amino-5-hydroxymethyl-2-methylpyrimidine diphosphate + 4-Methyl-5-(2-phosphooxyethyl)thiazole <=> Thiamin monophosphate. Reaction R03223. No gene is listed for this step.

## Reaction sequence 46 (genes listed for only part of it)
1) 1,6-Anhydro-N-acetyl-beta-muramate <=> N-Acetylmuramic acid 6-phosphate. ATP + 1,6-Anhydro-N-acetyl-beta-muramate + H2O <=> ADP + N-Acetylmuramic acid 6-phosphate (R12755, EC 2.7.1.170). Catalysed by anhydro-N-acetylmuramic acid kinase: anmK (NCTC12735_01302).
2) N-Acetylmuramic acid 6-phosphate <=> N-Acetylmuramate. Reaction R11785. No gene is listed for this step.
3) N-Acetylmuramate <=> N-Acetylmuramic acid alpha-1-phosphate. N-Acetylmuramate + ATP <=> N-Acetylmuramic acid alpha-1-phosphate + ADP (R11024, EC 2.7.1.221). Catalysed by N-acetylmuramate 1-kinase: NCTC12735_00166.
4) N-Acetylmuramic acid alpha-1-phosphate <=> UDP-N-acetylmuramate. N-Acetylmuramic acid alpha-1-phosphate + UTP <=> UDP-N-acetylmuramate + Diphosphate (R11025, EC 2.7.7.99). Catalysed by N-acetyl-alpha-D-muramate 1-phosphate uridylyltransferase: NCTC12735_00167.

## Reaction sequence 47 (genes listed for only part of it)
1) L-Methionine <=> S-Adenosyl-L-methionine. Orthophosphate + Diphosphate + S-Adenosyl-L-methionine <=> ATP + L-Methionine + H2O (R00177, EC 2.5.1.6). Catalysed by S-adenosylmethionine synthetase: metK (NCTC12735_01449).
2) S-Adenosyl-L-methionine <=> S-Adenosyl-L-homocysteine. Reaction R04858. No gene is listed for this step.
3) S-Adenosyl-L-homocysteine <=> L-Homocysteine. S-Adenosyl-L-homocysteine + H2O <=> Adenosine + L-Homocysteine (R00192, EC 3.13.2.1). Catalysed by adenosylhomocysteinase: sAM1 (NCTC12735_01450).
4) L-Serine + L-Homocysteine <=> L-Cystathionine. Reaction R01290. No gene is listed for this step.

## Reaction sequence 48 (genes listed for only part of it)
1) alpha-D-Glucose <=> alpha-D-Glucose 6-phosphate. Reaction R01786 or R02189. No gene is listed for this step.
2) alpha-D-Glucose 6-phosphate <=> D-Glucose 1-phosphate. D-Glucose 1-phosphate <=> alpha-D-Glucose 6-phosphate (R00959, EC 5.4.2.2). Catalysed by phosphomannomutase / phosphoglucomutase: algC.
3) D-Glucose 1-phosphate <=> UDP-glucose. UTP + D-Glucose 1-phosphate <=> Diphosphate + UDP-glucose (R00289, EC 2.7.7.9). Catalysed by UTP--glucose-1-phosphate uridylyltransferase: galU (NCTC12735_01357).

## Reaction sequence 49 (genes listed for only part of it)
1) Phosphatidate <=> CDP-diacylglycerol. Reaction R01799. No gene is listed for this step.
2) CDP-diacylglycerol <=> Phosphatidylserine. CDP-diacylglycerol + L-Serine <=> CMP + Phosphatidylserine (R01800, EC 2.7.8.8). Catalysed by CDP-diacylglycerol---serine O-phosphatidyltransferase: NCTC12735_00418.
3) Phosphatidylserine <=> Phosphatidylethanolamine. Phosphatidylserine <=> Phosphatidylethanolamine + CO2 (R02055, EC 4.1.1.65). Catalysed by phosphatidylserine decarboxylase: psd (NCTC12735_01663).

## Reaction sequence 50 (genes listed for only part of it)
1) GMP <=> Guanosine. GMP + H2O <=> Guanosine + Orthophosphate (R01227, EC 3.1.3.5). Catalysed by 5'/3'-nucleotidase: surE.
2) Guanosine <=> Guanine. Guanosine + Orthophosphate <=> Guanine + alpha-D-Ribose 1-phosphate (R02147, EC 2.4.2.1). Catalysed by purine-nucleoside phosphorylase: xapA; purine-nucleoside/S-methyl-5'-thioadenosine phosphorylase / adenosine deaminase: yfiH_1, yfiH_2.
3) Guanine <=> Xanthine. Reaction R01676. No gene is listed for this step.
4) Xanthine <=> Urate. Reaction R02103 or R02107. No gene is listed for this step.

## Reaction sequence 51 (genes listed for only part of it)
1) UDP-N-acetyl-alpha-D-glucosamine <=> UDP-2-acetamido-4-dehydro-2,6-dideoxyglucose. Reaction R10266. No gene is listed for this step.
2) UDP-2-acetamido-4-dehydro-2,6-dideoxyglucose <=> UDP-2-acetamido-2,6-dideoxy-alpha-D-glucose. UDP-2-acetamido-4-dehydro-2,6-dideoxyglucose + NADPH + H+ <=> UDP-2-acetamido-2,6-dideoxy-alpha-D-glucose + NADP+ (R12556, EC 1.1.1.426). Catalysed by UDP-N-acetyl-alpha-D-quinovosamine dehydrogenase: galE_2 (NCTC12735_01326). Alternatively: UDP-2-acetamido-4-dehydro-2,6-dideoxyglucose + NADH + H+ <=> UDP-2-acetamido-2,6-dideoxy-alpha-D-glucose + NAD+ (R12760, EC 1.1.1.426). Catalysed by UDP-N-acetyl-alpha-D-quinovosamine dehydrogenase: galE_2.

## Further reactions
* 3-Oxopropanoate <=> 3-Hydroxypropanoate. 3-Hydroxypropanoate + NADP+ <=> 3-Oxopropanoate + NADPH + H+ (R09289, EC 1.1.1.-). Catalysed by 3-hydroxy acid dehydrogenase / malonic semialdehyde reductase: ydfG (NCTC12735_00099).
* 3-Hydroxypropionyl-CoA <=> Propenoyl-CoA. 3-Hydroxypropionyl-CoA <=> Propenoyl-CoA + H2O (R03045, EC 4.2.1.17). Catalysed by 3-hydroxyacyl-CoA dehydrogenase / enoyl-CoA hydratase / 3-hydroxybutyryl-CoA epimerase: yfcX.
* 4-Hydroxy-2-oxopentanoate <=> Pyruvate + Acetaldehyde. Acetaldehyde + Pyruvate <=> 4-Hydroxy-2-oxopentanoate (R00750, EC 4.1.3.39). Catalysed by 4-hydroxy 2-oxovalerate aldolase: dmpG (NCTC12735_01502).
* 3-Oxo-OPC8-CoA <=> OPC6-CoA. OPC6-CoA + Acetyl-CoA <=> CoA + 3-Oxo-OPC8-CoA (R07891, EC 2.3.1.16). Catalysed by acetyl-CoA acyltransferase: pcaF.
* 3-Oxo-OPC6-CoA <=> OPC4-CoA. OPC4-CoA + Acetyl-CoA <=> CoA + 3-Oxo-OPC6-CoA (R07895, EC 2.3.1.16). Catalysed by acetyl-CoA acyltransferase: pcaF.
* 3-Oxo-OPC4-CoA <=> (+)-7-Isojasmonic acid CoA. (+)-7-Isojasmonic acid CoA + Acetyl-CoA <=> CoA + 3-Oxo-OPC4-CoA (R07899, EC 2.3.1.16). Catalysed by acetyl-CoA acyltransferase: pcaF.
* Pyruvate <=> Phosphoenolpyruvate. ATP + Pyruvate + H2O <=> AMP + Phosphoenolpyruvate + Orthophosphate (R00199, EC 2.7.9.2). Catalysed by pyruvate, water dikinase: ppsA (NCTC12735_01401).
* Acetoacetyl-CoA <=> (R)-3-Hydroxybutanoyl-CoA. (R)-3-Hydroxybutanoyl-CoA + NADP+ <=> Acetoacetyl-CoA + NADPH + H+ (R01977, EC 1.1.1.36). Catalysed by acetoacetyl-CoA reductase: fabG_4 (NCTC12735_01920), fabG_5 (NCTC12735_01921).
* S-Adenosylmethioninamine <=> 5'-Methylthioadenosine. S-Adenosylmethioninamine + Putrescine <=> 5'-Methylthioadenosine + Spermidine (R01920, EC 2.5.1.16). Catalysed by spermidine synthase: NCTC12735_01940.
* 5'-Methylthioadenosine <=> S-Methyl-5-thio-D-ribose 1-phosphate. 5'-Methylthioadenosine + Orthophosphate <=> Adenine + S-Methyl-5-thio-D-ribose 1-phosphate (R01402, EC 2.4.2.28). Catalysed by purine-nucleoside/S-methyl-5'-thioadenosine phosphorylase / adenosine deaminase: yfiH_1, yfiH_2.
* 1-(5'-Phosphoribosyl)-5-amino-4-(N-succinocarboxamide)-imidazole <=> 1-(5'-Phosphoribosyl)-5-amino-4-imidazolecarboxamide. 1-(5'-Phosphoribosyl)-5-amino-4-(N-succinocarboxamide)-imidazole <=> Fumarate + 1-(5'-Phosphoribosyl)-5-amino-4-imidazolecarboxamide (R04559, EC 4.3.2.2). Catalysed by adenylosuccinate lyase: purB.
* trans-Anhydromevalonate 5-phosphate <=> Isopentenyl phosphate. trans-Anhydromevalonate 5-phosphate <=> Isopentenyl phosphate + CO2 (R12895, EC 4.1.1.126). Catalysed by flavin prenyltransferase: ubiX.
* Pyruvate <=> (S)-2-Acetolactate. (S)-2-Acetolactate + CO2 <=> 2 Pyruvate (R00226, EC 2.2.1.6). Catalysed by acetolactate synthase I/II/III large subunit: budB (NCTC12735_00386).
* 2-Oxobutanoate <=> (S)-2-Aceto-2-hydroxybutanoate. Pyruvate + 2-Oxobutanoate <=> (S)-2-Aceto-2-hydroxybutanoate + CO2 (R08648, EC 2.2.1.6). Catalysed by acetolactate synthase I/II/III large subunit: budB.
* 5-Oxopentanoate <=> Glutarate. 5-Oxopentanoate + NAD+ + H2O <=> Glutarate + NADH + H+ (R02401, EC 1.2.1.20). Catalysed by succinate-semialdehyde dehydrogenase / glutarate-semialdehyde dehydrogenase: sad (NCTC12735_01013).
* Glutaryl-CoA <=> Crotonoyl-CoA. Glutaryl-CoA + Electron-transferring flavoprotein <=> Crotonoyl-CoA + Reduced electron-transferring flavoprotein + CO2 (R02488, EC 1.3.8.6). Catalysed by glutaryl-CoA dehydrogenase: NCTC12735_00621.
* 1,4-Dihydroxy-2-naphthoyl-CoA <=> 1,4-Dihydroxy-2-naphthoate. 1,4-Dihydroxy-2-naphthoyl-CoA + H2O <=> 1,4-Dihydroxy-2-naphthoate + CoA (R07262, EC 3.1.2.28). Catalysed by 1,4-dihydroxy-2-naphthoyl-CoA hydrolase: ydiI (NCTC12735_01247).
* L-2-Aminoadipate 6-semialdehyde <=> L-2-Aminoadipate (R13037). Catalysed by L-aminoadipate-semialdehyde dehydrogenase: gabD (NCTC12735_00914).
* 3-(Imidazol-4-yl)-2-oxopropyl phosphate <=> L-Histidinol phosphate. L-Histidinol phosphate + 2-Oxoglutarate <=> 3-(Imidazol-4-yl)-2-oxopropyl phosphate + L-Glutamate (R03243, EC 2.6.1.9). Catalysed by histidinol-phosphate aminotransferase: hisC-2.
* alpha-D-Glucose 6-phosphate <=> beta-D-Glucose 6-phosphate (R02739, EC 5.3.1.9). Catalysed by glucose-6-phosphate isomerase: pgi.
* 2-Phosphoglycolate <=> Glycolate. 2-Phosphoglycolate + H2O <=> Glycolate + Orthophosphate (R01334, EC 3.1.3.18). Catalysed by phosphoglycolate phosphatase: gph (NCTC12735_00334).
* Thiamin monophosphate <=> Thiamin diphosphate. ATP + Thiamin monophosphate <=> ADP + Thiamin diphosphate (R00617, EC 2.7.4.16). Catalysed by thiamine-monophosphate kinase: thiL (NCTC12735_01207).
* Demethylmenaquinol <=> Menaquinol. Demethylmenaquinol + S-Adenosyl-L-methionine <=> Menaquinol + S-Adenosyl-L-homocysteine (R09736, EC 2.1.1.163). Catalysed by demethylmenaquinone methyltransferase / 2-methoxy-6-polyprenyl-1,4-benzoquinol methylase: ubiE_2.
* L-Cystathionine <=> L-Homocysteine. L-Cystathionine + H2O <=> L-Homocysteine + Ammonia + Pyruvate (R01286, EC 4.4.1.13). Catalysed by cysteine-S-conjugate beta-lyase: metC (NCTC12735_00709).
* 5-Carboxy-2-pentenoyl-CoA <=> (3S)-3-Hydroxyadipyl-CoA. 5-Carboxy-2-pentenoyl-CoA + H2O <=> (3S)-3-Hydroxyadipyl-CoA (R06942, EC 4.2.1.17). Catalysed by 3-hydroxyacyl-CoA dehydrogenase / enoyl-CoA hydratase / 3-hydroxybutyryl-CoA epimerase: yfcX.
* (3S)-3-Hydroxyadipyl-CoA <=> 3-Oxoadipyl-CoA. (3S)-3-Hydroxyadipyl-CoA + NAD+ <=> 3-Oxoadipyl-CoA + NADH + H+ (R06941, EC 1.1.1.35). Catalysed by 3-hydroxyacyl-CoA dehydrogenase / enoyl-CoA hydratase / 3-hydroxybutyryl-CoA epimerase: yfcX.
* 3-Oxoadipyl-CoA <=> Succinyl-CoA. Succinyl-CoA + Acetyl-CoA <=> CoA + 3-Oxoadipyl-CoA (R00829, EC 2.3.1.16). Catalysed by acetyl-CoA acyltransferase: pcaF.
* Oxaloacetate <=> L-Aspartate. L-Aspartate + 2-Oxoglutarate <=> Oxaloacetate + L-Glutamate (R00355, EC 2.6.1.1). Catalysed by aspartate aminotransferase: NCTC12735_01721.
* N-Acetyl-L-glutamate 5-semialdehyde <=> N-Acetylornithine. N-Acetylornithine + 2-Oxoglutarate <=> N-Acetyl-L-glutamate 5-semialdehyde + L-Glutamate (R02283, EC 2.6.1.11). Catalysed by acetylornithine/N-succinyldiaminopimelate aminotransferase: argD.
* N-Acetyl-L-citrulline <=> L-Citrulline. N-Acetyl-L-citrulline + H2O <=> Acetate + L-Citrulline (R09107, EC 3.5.1.16). Catalysed by acetylornithine deacetylase: argE (NCTC12735_00951).
* Anthraniloyl-CoA <=> 2-Methylquinolin-4-ol. Anthraniloyl-CoA + 2 Malonyl-CoA <=> 2-Methylquinolin-4-ol + 3 CO2 + 3 CoA (R12049, EC 2.3.1.-). Catalysed by acyl carrier protein: acp (NCTC12735_01309).
* Acetate <=> Acetyl-CoA. ATP + Acetate + CoA <=> AMP + Diphosphate + Acetyl-CoA (R00235, EC 6.2.1.1). Catalysed by acetyl-CoA synthetase: acsB (NCTC12735_01146).
* UDP-N-acetyl-alpha-D-glucosamine <=> UDP-2-acetamido-2,6-dideoxy-beta-L-arabino-hexos-4-ulose. UDP-N-acetyl-alpha-D-glucosamine <=> UDP-2-acetamido-2,6-dideoxy-beta-L-arabino-hexos-4-ulose + H2O (R09697, EC 4.2.1.115). Catalysed by UDP-N-acetylglucosamine 4,6-dehydratase: capD_1 (NCTC12735_01327).

The pathway described above: Metabolic pathways - Legionella adelaidensis
KEGG pathway ladl01100
